EMBL GEMs Acholeplasma modicum ATCC 29102: Starch and sucrose metabolism
Organism: Acholeplasma modicum ATCC 29102
3 reactions and 5 genes.
The model file names no subsystems; reactions are grouped by the subsystem or pathway that their identifiers have in BiGG, VMH, KEGG or MetaCyc, so a group may be only a fragment of its pathway.

reaction | equation | compartment | EC | gene rule | PMID
BGLA: Beta-glucosidase | H2O + Cellobiose -> 2 D-Glucose | cytosol | 3.2.1.74 | WP_026391851.1 | -
BGLK: Beta-glucoside kinase | ATP + H2O + Cellobiose -> ADP + D-Glucose 6-phosphate + D-Glucose + H+ | cytosol | - | WP_084301387.1 | -
MALT: Alpha glucosidase | H2O + Maltose -> 2 D-Glucose | cytosol | 3.2.1.20 | WP_026391854.1 or WP_035345082.1 or WP_035345085.1 | -

Genes: WP_026391851.1, WP_084301387.1, WP_026391854.1, WP_035345082.1, WP_035345085.1